A KEGG organism pathway
Organism: Sulfobacillus acidophilus DSM 10332 (Prokaryotes > Bacteria > Clostridia > Sulfobacillus)
Genes are placed on KEGG's reference pathway by orthology. The organism may not use every step.

Reactions
- Acrylamide => Acrylic acid. Acrylic acid + Ammonia <=> Acrylamide + H2O (R05551, EC 3.5.1.4). Catalysed by amidase: Sulac_1420, Sulac_2197, Sulac_2307.
- 3-Vinylcatechol => 2-Hydroxy-6-oxoocta-2,4,7-trienoate. 3-Vinylcatechol + Oxygen <=> 2-Hydroxy-6-oxoocta-2,4,7-trienoate (R05404, EC 1.13.11.2). Catalysed by catechol 2,3-dioxygenase: Sulac_3006.
- 2-Hydroxy-6-oxoocta-2,4,7-trienoate => Acrylic acid + 2-Hydroxy-2,4-pentadienoate. 2-Hydroxy-6-oxoocta-2,4,7-trienoate + H2O <=> 2-Hydroxy-2,4-pentadienoate + Acrylic acid (R05362, EC 3.7.1.9). Catalysed by 2-hydroxymuconate-semialdehyde hydrolase: Sulac_2994.
- 2-Phenylacetamide => Phenylacetic acid. 2-Phenylacetamide + H2O <=> Phenylacetic acid + Ammonia (R02540, EC 3.5.1.4). Catalysed by amidase: Sulac_1420, Sulac_2197, Sulac_2307.

Other genes on the map
- Sulac_1806: coenzyme

This pathway is Styrene degradation - Sulfobacillus acidophilus DSM 10332.
KEGG pathway sap00643
Class: Metabolism > Xenobiotics biodegradation and metabolism
